model_modified (SysBioChalmers/EnzymeConstrained_humanModels): Beta oxidation of phytanic acid (peroxisomal)
Organism: Homo sapiens
19 reactions and 18 genes.

1. HMR_3480, EC 6.2.1.24
   AMP + phytanoyl-CoA + PPi <-> ATP + CoA + phytanic acid  (cytosol)
   Genes: SLC27A2
   Evidence: PMID 11356164

2. HMR_3482, EC 6.2.1.24
   AMP + phytanoyl-CoA + PPi <-> ATP + CoA + phytanic acid  (peroxisome)
   Genes: SLC27A2
   Evidence: PMID 11356164, 10198260

3. HMR_3484, EC 1.14.11.18
   AKG + O2 + phytanoyl-CoA -> 2-hydroxyphytanoyl-CoA + CO2 + succinate  (peroxisome)
   Genes: PHYH
   Evidence: PMID 8954107, 16186124, 11555634

4. HMR_3486, EC 4.1.-.-
   2-hydroxyphytanoyl-CoA -> 2(S)-pristanal + formyl-CoA  (peroxisome)
   Genes: HACL1
   Evidence: PMID 10468558, 9166898

5. HMR_3488, EC 1.14.11.18
   2(S)-pristanal + H2O + NAD+ -> (2R,6S,10S)-pristanate + 2 H+ + NADH  (peroxisome)
   Genes: PHYH
   Evidence: PMID 9662422, 11356164

6. HMR_3489, EC 6.2.1.3
   (2R,6S,10S)-pristanate + ATP + CoA <-> (2S)-pristanoyl-CoA + AMP + PPi  (peroxisome)
   Genes: ACSL4 or ACOT2 or ACSL3 or SLC27A2 or ACSL1 or ACSL5
   Evidence: PMID 11356164

7. Alpha-Methylacyl Coenzyme A Racemase, EC 5.1.99.4
   (2R)-pristanoyl-CoA <-> (2S)-pristanoyl-CoA  (peroxisome)
   Genes: AMACR
   Evidence: PMID 11060344, 11060359, 7649182

8. HMR_3498, EC 1.3.3.6
   (2S)-pristanoyl-CoA + O2 -> H2O2 + trans-2,3-dehydropristanoyl-CoA  (peroxisome)
   Genes: ACOX3 or ACOX1
   Evidence: PMID 11356164, 9271077, 8387517, 8943006, 15599942

9. HMR_3501, EC 4.2.1.17
   H2O + trans-2,3-dehydropristanoyl-CoA -> 3-hydroxypristanoyl-CoA  (peroxisome)
   Genes: HADHA and EHHADH and ECI1 and ECI2
   Evidence: PMID 11060359, 16385454, 8902629, 9089413

10. HMR_3503, EC 1.1.1.35, 1.1.1.211
   3-hydroxypristanoyl-CoA + NAD+ -> 3-ketopristanoyl-CoA + H+ + NADH  (peroxisome)
   Genes: ACAA1 and EHHADH and HSD17B4
   Evidence: PMID 11060359, 16385454, 8902629, 9089413

11. HMR_3493, EC 6.2.1.-
   (2R)-pristanoyl-CoA + AMP + PPi <-> ATP + CoA + pristanic acid  (peroxisome)
   Genes: SLC27A2
   Evidence: PMID 11356164, 10198260

12. HMR_3506, EC 1.3.3.6
   4,8,12-trimethyltridecanoyl-CoA + O2 -> (4R,8R,12R)-trimethyl-(2E)-tridecenoyl-CoA + H2O2  (peroxisome)
   Genes: ACOX3 or ACOX1
   Evidence: PMID 11356164, 9271077, 9469587

13. HMR_3508, EC 4.2.1.17
   (4R,8R,12R)-trimethyl-(2E)-tridecenoyl-CoA + H2O -> 3(R)-hydroxy-(4R,8R,12R)-trimethyl-tridecanoyl-CoA  (peroxisome)
   Genes: HADHA and EHHADH and ECI1 and ECI2
   Evidence: PMID 11060359

14. HMR_3509, EC 1.1.1.35, 1.1.1.211
   3(R)-hydroxy-(4R,8R,12R)-trimethyl-tridecanoyl-CoA + NAD+ -> 3-oxo-(4R,8R,12R)-trimethyl-tridecanoyl-CoA + H+ + NADH  (peroxisome)
   Genes: ACAA1 and EHHADH and HSD17B4
   Evidence: PMID 11060359

15. HMR_3510, EC 2.3.1.16
   3-oxo-(4R,8R,12R)-trimethyl-tridecanoyl-CoA + CoA -> (2R,6R,10R)-trimethyl-hendecanoyl-CoA + acetyl-CoA  (peroxisome)
   Genes: ACAA1 and MYO5B
   Evidence: PMID 11060359

16. HMR_3511, EC 5.1.99.4
   (2R,6R,10R)-trimethyl-hendecanoyl-CoA -> (2S,6R,10R)-trimethyl-hendecanoyl-CoA  (peroxisome)
   Genes: AMACR
   Evidence: PMID 11060359

17. HMR_3512, EC 1.3.3.6
   (2S,6R,10R)-trimethyl-hendecanoyl-CoA + O2 -> (2S,6R,10R)-trimethyl-(2E)-hendecenoyl-CoA + H2O2  (peroxisome)
   Genes: ACOX3 or ACOX1
   Evidence: PMID 11356164, 9271077

18. HMR_3513, EC 4.2.1.17
   (2S,6R,10R)-trimethyl-(2E)-hendecenoyl-CoA + H2O -> 3(R)-hydroxy-(2S,6R,10)-trimethyl-hendecanoyl-CoA  (peroxisome)
   Genes: HADHA and EHHADH and ECI1 and ECI2
   Evidence: PMID 11060359

19. HMR_3514, EC 1.1.1.35, 1.1.1.211
   3(R)-hydroxy-(2S,6R,10)-trimethyl-hendecanoyl-CoA + NAD+ -> 3-oxo-(2S,6R,10R)-trimethyl-hendecanoyl-CoA + H+ + NADH  (peroxisome)
   Genes: ACAA1 and EHHADH and HSD17B4
   Evidence: PMID 11060359